One subsystem of AGORA2 Escherichia coli 97 0264, a genome-scale metabolic model of Escherichia coli 97 0264, version 2.01: 39 reactions and 37 genes.

- CMP + 2 H+ + Plasmenylethanolamine <=> 1-Alkenyl-2-acylglycerol + CDP-ethanolamine(1-) in the cytosol. R07384, encoded by EC970264_RS23800 or WP_000964131.1.
- Ethanolamine => Acetaldehyde + Ammonium in the cytosol. Ethanolamine ammonia-lyase (EC 4.3.1.7), encoded by (WP_000769944.1 or EC970264_RS01075) or (EC970264_RS01080 or WP_000372330.1) or (EC970264_RS07755 or WP_000423719.1).
- Ethanolamine + phosphate => (2-Aminoethyl)phosphonate + Hydrogen peroxide in the cytosol. Ethanolamine phosphorylase (EC 4.99.1.-), encoded by EC970264_RS17395.
- Acetyl-CoA + D-Glucosamine 1-phosphate => N-Acetyl-D-glucosamine 1-phosphate + CoA + H+ in the cytosol. glucosamine-1-phosphate N-acetyltransferase (EC 2.3.1.157), encoded by 869676.4.2245_5_4.peg.
- ATP + Ammonium + Undecaprenyl-diphospho-N-acetylmuramoyl-(N-acetylglucosamine)-L-alanyl-D-glutamyl-L-lysyl-D-alanyl-D-alanine => ADP + H+ + phosphate + Undecaprenyl-diphospho-N-acetylmuramoyl-(N-acetylglucosamine)-L-alanyl-D-glutaminyl-L-lysyl-D-alanyl-D-alanine in the cytosol. glutamine synthetase (uaaAgld) (EC 6.3.1.2), encoded by EC970264_RS14600.
- 3-hydroxyadipyl-CoA + NAD+ => 2 H+ + NADH + 3-Oxoadipyl-CoA in the cytosol. 3-hydroxybutyryl-CoA dehydrogenase (EC 1.1.1.157), no gene assigned.
- Glycerol 3-phosphate + fa6coa,Iso-C16:0 CoA Isohexadecanoyl-CoA <=> 1-hexadecanoyl-sn-glycerol 3-phosphate + CoA in the cytosol. Hexadecanoyl(palmitoyl)-glycerol-3-phosphate O-acyltransferase, encoded by (EC970264_RS13620 or WP_001272796.1) or (EC970264_RS18905 and EC970264_RS08270).
- D-Glucosamine 1-phosphate <=> D-Glucosamine 6-phosphate in the cytosol. phosphoglucosamine mutase (EC 5.4.2.10), encoded by 869676.4.1672_3.peg.
- Glycerol 3-phosphate + Stearoyl-CoA (n-C18:0CoA) => 1-octadecanoyl-sn-glycerol 3-phosphate + CoA in the cytosol. Stearoyl-glycerol-3-phosphate O-acyltransferase, encoded by (EC970264_RS13620 or WP_001272796.1) or (EC970264_RS18905 and EC970264_RS08270).
- Glycerol 3-phosphate + Tetradecanoyl-CoA (n-C14:0CoA) <=> 1-tetradecanoyl-sn-glycerol 3-phosphate + CoA in the cytosol. Tetradecanoyl-CoA(myristoyl)-glycerol-3-phosphate O-acyltransferase, encoded by (WP_001272796.1 or EC970264_RS13620) or (EC970264_RS18905 and EC970264_RS08270).
- dTDP-4-dehydro-6-deoxy-alpha-D-glucose(2-) + L-glutamate => 2-Oxoglutarate + dTDP-4-amino-4,6-dideoxy-D-galactose in the cytosol. dTDP-4-amino-4,6-dideoxy-D-glucose transaminase (EC 2.6.1.59), encoded by EC970264_RS15025.
- Acetyl-CoA + dTDP-4-amino-4,6-dideoxy-D-galactose => CoA + dTDP-4-acetamido-4,6-dideoxy-D-galactose + H+ in the cytosol. dTDP-4-amino-4,6-dideoxy-D-glucose acetyltransferase (EC 2.3.1.210), encoded by EC970264_RS15030.
- dTDP-4-dehydro-6-deoxy-alpha-D-glucose(2-) => dTDP-4-dehydro-6-deoxy-L-mannose(2-) in the cytosol. DTDP-4-Dehydrorhamnose 3, 5-Epimerase (EC 5.1.3.13), no gene assigned.
- Myristoyllipoteichoic acid (n=24), linked, unsubstituted + 24 UDP-N-acetyl-alpha-D-glucosamine(2-) <=> 24 H+ + Myristoyllipoteichoic acid (n=24), linked, N-acetyl-D-glucosamine + 24 UDP in the cytosol. myristoyl-lipoteichoic acid synthesis (n=24), linked, N-acetylglucosamine substituted (EC 2.7.8.-), encoded by EC970264_RS15060.
- Palmitoyllipoteichoic acid (n=24), linked, unsubstituted + 24 UDP-N-acetyl-alpha-D-glucosamine(2-) <=> 24 H+ + Palmitoyllipoteichoic acid (n=24), linked, N-acetyl-D-glucosamine + 24 UDP in the cytosol. palmitoyl-lipoteichoic acid synthesis (n=24), linked, N-acetylglucosamine substituted (EC 2.7.8.-), encoded by EC970264_RS15060.
- Stearoyllipoteichoic acid (n=24), linked, unsubstituted + 24 UDP-N-acetyl-alpha-D-glucosamine(2-) <=> 24 H+ + Stearoyllipoteichoic acid (n=24), linked, N-acetyl-D-glucosamine + 24 UDP in the cytosol. stearoyl-lipoteichoic acid synthesis (n=24), linked, N-acetylglucosamine substituted (EC 2.7.8.-), encoded by EC970264_RS15060.
- Anteisopentadecanoyllipoteichoic acid (n=24), linked, unsubstituted + 24 UDP-N-acetyl-alpha-D-glucosamine(2-) <=> Anteisopentadecanoyllipoteichoic acid (n=24), linked, N-acetyl-D-glucosamine + 24 H+ + 24 UDP in the cytosol. anteisopentadecanoyl-lipoteichoic acid synthesis (n=24), linked, N-acetylglucosamine substituted (EC 2.7.8.-), encoded by EC970264_RS15060.
- Anteisoheptadecanoyllipoteichoic acid (n=24), linked, unsubstituted + 24 UDP-N-acetyl-alpha-D-glucosamine(2-) <=> Anteisoheptadecanoyllipoteichoic acid (n=24), linked, N-acetyl-D-glucosamine + 24 H+ + 24 UDP in the cytosol. anteisoheptadecanoyl-lipoteichoic acid synthesis (n=24), linked, N-acetylglucosamine substituted (EC 2.7.8.-), encoded by EC970264_RS15060.
- Isotetradecanoyllipoteichoic acid (n=24), linked, unsubstituted + 24 UDP-N-acetyl-alpha-D-glucosamine(2-) <=> 24 H+ + Isotetradecanoyllipoteichoic acid (n=24), linked, N-acetyl-D-glucosamine + 24 UDP in the cytosol. isotetradecanoyl-lipoteichoic acid synthesis (n=24), linked, N-acetylglucosamine substituted (EC 2.7.8.-), encoded by EC970264_RS15060.
- Isopentadecanoyllipoteichoic acid (n=24), linked, unsubstituted + 24 UDP-N-acetyl-alpha-D-glucosamine(2-) <=> 24 H+ + Isopentadecanoyllipoteichoic acid (n=24), linked, N-acetyl-D-glucosamine + 24 UDP in the cytosol. isopentadecanoyl-lipoteichoic acid synthesis (n=24), linked, N-acetylglucosamine substituted (EC 2.7.8.-), encoded by EC970264_RS15060.
- Isohexadecanoyllipoteichoic acid (n=24), linked, unsubstituted + 24 UDP-N-acetyl-alpha-D-glucosamine(2-) <=> 24 H+ + Isohexadecanoyllipoteichoic acid (n=24), linked, N-acetyl-D-glucosamine + 24 UDP in the cytosol. isohexadecanoyl-lipoteichoic acid synthesis (n=24), linked, N-acetylglucosamine substituted (EC 2.7.8.-), encoded by EC970264_RS15060.
- Isoheptadecanoyllipoteichoic acid (n=24), linked, unsubstituted + 24 UDP-N-acetyl-alpha-D-glucosamine(2-) <=> 24 H+ + Isoheptadecanoyllipoteichoic acid (n=24), linked, N-acetyl-D-glucosamine + 24 UDP in the cytosol. isoheptadecanoyl-lipoteichoic acid synthesis (n=24), linked, N-acetylglucosamine substituted (EC 2.7.8.-), encoded by EC970264_RS15060.
- H+ + NADPH + UDP-N-acetyl-3-O-(1-carboxyvinyl)-D-glucosamine => NADP+ + UDP-N-acetylmuramate in the cytosol. UDP-N-acetylenolpyruvoylglucosamine reductase (EC 1.1.1.158), encoded by WP_001016689.1 or EC970264_RS14010.
- L-alanine + ATP + UDP-N-acetylmuramate => ADP + H+ + phosphate + UDP-N-acetylmuramoyl-L-alanine in the cytosol. UDP-N-acetylmuramoyl-L-alanine synthetase (EC 6.3.2.8), encoded by EC970264_RS23780 or (WP_000044882.1 or WP_000919226.1).
- ATP + D-Glutamate + UDP-N-acetylmuramoyl-L-alanine => ADP + H+ + phosphate + UDP-N-acetylmuramoyl-L-alanyl-D-glutamate in the cytosol. UDP-N-acetylmuramoyl-L-alanyl-D-glutamate synthetase (EC 6.3.2.9), encoded by EC970264_RS23795.
- ATP + L-lysine + UDP-N-acetylmuramoyl-L-alanyl-D-glutamate <=> ADP + H+ + phosphate + UDP-N-acetylmuramoyl-L-alanyl-alpha-D-glutamyl-L-lysine in the cytosol. UDP-N-acetylmuramoyl-L-alanyl-D-glutamate:L-lysine ligase, encoded by EC970264_RS20260 or WP_000192748.1.
- meso-2,6-Diaminoheptanedioate + ATP + UDP-N-acetylmuramoyl-L-alanyl-D-glutamate => ADP + H+ + phosphate + UDP-N-acetylmuramoyl-L-alanyl-D-gamma-glutamyl-meso-2,6-diaminopimelate in the cytosol. UDP-N-acetylmuramoyl-L-alanyl-D-glutamyl-meso-2,6-diaminopimelate synthetase (EC 6.3.2.13), encoded by EC970264_RS23810.
- D-Alanyl-D-alanine + ATP + UDP-N-acetylmuramoyl-L-alanyl-D-gamma-glutamyl-meso-2,6-diaminopimelate => ADP + H+ + phosphate + UDP-N-acetylmuramoyl-L-alanyl-D-glutamyl-meso-2,6-diaminopimeloyl-D-alanyl-D-alanine in the cytosol. UDP-N-acetylmuramoyl-L-alanyl-D-glutamyl-meso-2,6-diaminopimeloyl-D-alanyl-D-alanine synthetase (EC 6.3.2.15), no gene assigned.
- Undecaprenyl phosphate + UDP-N-acetylmuramoyl-L-alanyl-D-glutamyl-meso-2,6-diaminopimeloyl-D-alanyl-D-alanine => Undecaprenyl-diphospho-N-acetylmuramoyl-L-alanyl-D-glutamyl-meso-2,6-diaminopimeloyl-D-alanyl-D-alanine + UMP in the cytosol. phospho-N-acetylmuramoyl-pentapeptide-transferase (meso-2,6-diaminopimelate) (EC 2.7.8.13), encoded by EC970264_RS23800 or WP_000964131.1.
- UDP-N-acetyl-alpha-D-glucosamine(2-) + Undecaprenyl-diphospho-N-acetylmuramoyl-L-alanyl-D-glutamyl-meso-2,6-diaminopimeloyl-D-alanyl-D-alanine => H+ + Undecaprenyl-diphospho-N-acetylmuramoyl-(N-acetylglucosamine)-L-ala-D-glu-meso-2,6-diaminopimeloyl-D-ala-D-ala + UDP in the cytosol. UDP-N-acetylglucosamine-N-acetylmuramyl-(pentapeptide)pyrophosphoryl-undecaprenol N-acetylglucosamine transferase (EC 2.4.1.227), encoded by EC970264_RS23785 or WP_000016559.1.
- ATP + Ammonium + Undecaprenyl-diphospho-N-acetylmuramoyl-(N-acetylglucosamine)-L-ala-D-glu-meso-2,6-diaminopimeloyl-D-ala-D-ala => ADP + H+ + phosphate + Undecaprenyl-diphospho-N-acetylmuramoyl-(N-acetylglucosamine)-L-alanyl-D-glutaminyl-meso-2,6-diaminopimeloyl-D-alanyl-D-alanine in the cytosol. glutamine synthetase (uaagmda) (EC 6.3.1.2), encoded by EC970264_RS14600.
- Peptidoglycan polymer (n-1 subunits) + H+ + Undecaprenyl-diphospho-N-acetylmuramoyl-(N-acetylglucosamine)-L-ala-D-glu-meso-2,6-diaminopimeloyl-D-ala-D-ala => Peptidoglycan polymer (n subunits) + CO2 + Undecaprenyl diphosphate in the cytosol. Peptidoglycan subunit synthesis, encoded by EC970264_RS17260 or EC970264_RS24930.
- H2O + Undecaprenyl diphosphate => H+ + phosphate + Undecaprenyl phosphate in the cytosol. undecaprenyl-diphosphatase (EC 3.6.1.27), encoded by WP_001305111.1 or WP_000892317.1 or EC970264_RS18915.
- UDP-N-acetyl-alpha-D-glucosamine(2-) + Undecaprenyl phosphate => UMP + Undecaprenyl diphospho N-acetyl-glucosamine in the cytosol. UDP-N-acetylglucosamine:undecaprenylphosphate N-acetylglucosamine -1-phosphate transferase (EC 2.7.8.33), encoded by EC970264_RS15060.
- UDP-N-acetylmuramoyl-L-alanyl-gamma-D-glutamyl-L-lysyl-D-alanyl-D-alanine + Undecaprenyl phosphate => Undecaprenyl-diphospho-N-acetylmuramoyl-L-alanyl-gamma-D-glutamyl-L-lysyl-D-alanyl-D-alanine + UMP in the cytosol. phospho-N-acetylmuramoyl-pentapeptide-transferase (gamma-glutamate) (EC 2.7.8.13), encoded by EC970264_RS23800 or WP_000964131.1.
- Undecaprenyl-diphospho-N-acetylmuramoyl-L-alanyl-gamma-D-glutamyl-L-lysyl-D-alanyl-D-alanine + UDP-N-acetyl-alpha-D-glucosamine(2-) => H+ + Undecaprenyl-diphospho-N-acetylmuramoyl-(N-acetylglucosamine)-L-alanyl-gamma-D-glutamyl-L-lysyl-D-alanyl-D-alanine + UDP in the cytosol. UDP-N-acetylglucosamine-N-acetylmuramyl-(pentapeptide)pyrophosphoryl-undecaprenol N-acetylglucosamine transferase (EC 2.4.1.227), encoded by EC970264_RS23785 or WP_000016559.1.
- ATP + Ammonium + Undecaprenyl-diphospho-N-acetylmuramoyl-(N-acetylglucosamine)-L-alanyl-gamma-D-glutamyl-L-lysyl-D-alanyl-D-alanine => ADP + H+ + phosphate + Undecaprenyl-diphospho-N-acetylmuramoyl-(N-acetylglucosamine)-L-alanyl-D-isoglutaminyl-L-lysyl-D-alanyl-D-alanine in the cytosol. glutamine synthetase (uaaGgla) (EC 6.3.1.2), encoded by EC970264_RS14600.
- Farnesyl diphosphate + 8 Isopentenyl diphosphate => 8 Diphosphate + Undecaprenyl diphosphate in the cytosol. Undecaprenyl diphosphate synthase (EC 2.5.1.31), encoded by EC970264_RS24815.
- 2-Octaprenyl-6-methoxy-1,4-benzoquinone + S-Adenosyl-L-methionine => 2-Octaprenyl-3-methyl-6-methoxy-1,4-benzoquinone + S-Adenosyl-L-homocysteine + H+ in the cytosol. URFGTT (EC 2.1.1.-), encoded by 869676.4.5082_13.peg.

Genes: EC970264_RS15060, EC970264_RS20260, WP_000192748.1, EC970264_RS23800, WP_000964131.1, WP_000769944.1, EC970264_RS01075, EC970264_RS01080, WP_000372330.1, EC970264_RS07755, WP_000423719.1, EC970264_RS17395, 869676.4.2245_5_4.peg, EC970264_RS14600, EC970264_RS13620, WP_001272796.1, EC970264_RS18905, EC970264_RS08270, EC970264_RS17260, EC970264_RS24930, 869676.4.1672_3.peg, EC970264_RS15030, EC970264_RS15025, EC970264_RS23810, EC970264_RS23785, WP_000016559.1, EC970264_RS23795, EC970264_RS23780, WP_000044882.1, WP_000919226.1, WP_001016689.1, EC970264_RS14010, WP_001305111.1, WP_000892317.1, EC970264_RS18915, EC970264_RS24815, 869676.4.5082_13.peg

Subsystem: Cell wall biosynthesis